# Folate transport and metabolism - Thermotoga maritima Tma200
KEGG pathway tmx04981
Organism: Thermotoga maritima Tma200 (Prokaryotes > Bacteria > Thermotogota > Thermotoga)
The steps and any description are KEGG's general ones. This genome's genes are matched to them by orthology.
Class: Organismal Systems > Digestive system

## Genes
  THMC_1682: dihydrofolate reductase [K00287; EC 1.5.1.3]
  glyA (THMC_0736): serine hydroxymethyltransferase [K00600; EC 2.1.2.1]
  THMC_0275: 5-methyltetrahydrofolate--homocysteine methyltransferase [K00548; EC 2.1.1.13]
